# Cardiolipin Biosynthesis CL(a-13:0/i-19:0/i-12:0/i-22:0) (SMP0047637, PW048543)

Organism: Homo sapiens
Category: Disease

## Summary
Cardiolipin (CL) is an important component of the inner mitochondrial membrane where it constitutes about 20% of the total lipid composition. It is essential for the optimal function of numerous enzymes that are involved in mitochondrial energy metabolism. (Wikipedia) Cardiolipin biosynthesis occurs mainly in the mitochondria, but there also exists an alternative synthesis route for CDP-diacylglycerol that takes place in the endoplasmic reticulum. This second route may supplement this pathway. All membrane-localized enzymes are coloured dark green in the image. First, dihydroxyacetone phosphate (or glycerone phosphate) from glycolysis is used by the cytosolic enzyme glycerol-3-phosphate dehydrogenase [NAD(+)] to synthesize sn-glycerol 3-phosphate. Second, the mitochondrial outer membrane enzyme glycerol-3-phosphate acyltransferase esterifies an acyl-group to the sn-1 position of sn-glycerol 3-phosphate to form 1-acyl-sn-glycerol 3-phosphate (lysophosphatidic acid or LPA). Third, the enzyme 1-acyl-sn-glycerol-3-phosphate acyltransferase converts LPA into phosphatidic acid (PA or 1,2-diacyl-sn-glycerol 3-phosphate) by esterifying an acyl-group to the sn-2 position of the glycerol backbone. PA is then transferred to the inner mitochondrial membrane to continue cardiolipin synthesis. Fourth, magnesium-dependent phosphatidate cytidylyltransferase catalyzes the conversion of PA into CDP-diacylglycerol. Fifth, CDP-diacylglycerol--glycerol-3-phosphate 3-phosphatidyltransferase synthesizes phosphatidylglycerophosphate (PGP). Sixth, phosphatidylglycerophosphatase and protein-tyrosine phosphatase dephosphorylates PGP to form phosphatidylglycerol (PG). Last, cardiolipin synthase catalyzes the synthesis of cardiolipin by transferring a phosphatidyl group from a second CDP-diacylglycerol to PG. It requires a divalent metal cation cofactor. Newly synthesized cardiolipins undergo remodeling, a process carried out by the enzyme tafazzin. A mutated tafazzin gene disrupts this post-synthetic remodeling and causes Barth syndrome (BTHS), an X-linked human disease (PMID: 16973164). BTHS patients seem to lack acyl specificity and consequently, many potential cardiolipin species can exist (PMID: 16226238).

## Proteins
Phosphatidate cytidylyltransferase 2 (CDS2, O95674); Cardiolipin synthase (CRLS1, Q9UJA2); CDP-diacylglycerol--glycerol-3-phosphate 3-phosphatidyltransferase, mitochondrial (PGS1, Q32NB8); Glycerol-3-phosphate acyltransferase 1, mitochondrial (GPAM, Q9HCL2); Glycerol-3-phosphate dehydrogenase [NAD(+)], cytoplasmic (GPD1, P21695); Phosphatidylglycerophosphatase and protein-tyrosine phosphatase 1 (PTPMT1, Q8WUK0); 1-acyl-sn-glycerol-3-phosphate acyltransferase epsilon (AGPAT5, Q9NUQ2)

## Metabolites
Anteisotridecanoyl-CoA; CDP-DG(a-13:0/i-19:0); CDP-DG(i-12:0/i-22:0); CL(a-13:0/i-19:0/i-12:0/i-22:0); Coenzyme A; Cytidine monophosphate; Cytidine triphosphate; Dihydroxyacetone phosphate; Glycerol 3-phosphate; Hydrogen Ion; Isononadecanoyl-CoA; LPA(a-13:0/0:0); NAD; NADH; PA(a-13:0/i-19:0); PG(a-13:0/i-19:0); PGP(a-13:0/i-19:0); Phosphate; Pyrophosphate; Water

## Reactions and transport
1. NADH + Dihydroxyacetone phosphate + Hydrogen Ion => NAD + Glycerol 3-phosphate; enzyme: Glycerol-3-phosphate dehydrogenase [NAD(+)], cytoplasmic (GPD1)
2. Anteisotridecanoyl-CoA + Glycerol 3-phosphate => Coenzyme A + LPA(a-13:0/0:0); enzyme: Glycerol-3-phosphate acyltransferase 1, mitochondrial (GPAM)
3. LPA(a-13:0/0:0) + Isononadecanoyl-CoA => Coenzyme A + PA(a-13:0/i-19:0); enzyme: 1-acyl-sn-glycerol-3-phosphate acyltransferase epsilon (AGPAT5)
4. Cytidine triphosphate + PA(a-13:0/i-19:0) => CDP-DG(a-13:0/i-19:0) + Pyrophosphate; enzyme: Phosphatidate cytidylyltransferase 2 (CDS2); EC 2.7.7.41
5. CDP-DG(a-13:0/i-19:0) + Glycerol 3-phosphate => Cytidine monophosphate + PGP(a-13:0/i-19:0); enzyme: CDP-diacylglycerol--glycerol-3-phosphate 3-phosphatidyltransferase, mitochondrial (PGS1); EC 2.7.8.5
6. Water + PGP(a-13:0/i-19:0) => PG(a-13:0/i-19:0) + Phosphate; enzyme: Phosphatidylglycerophosphatase and protein-tyrosine phosphatase 1 (PTPMT1)
7. PG(a-13:0/i-19:0) + CDP-DG(i-12:0/i-22:0) => CL(a-13:0/i-19:0/i-12:0/i-22:0) + Cytidine monophosphate; enzyme: Cardiolipin synthase (CRLS1)

## Linked pathways
Glycolysis via Dihydroxyacetone phosphate

## References
PMID 16678169, PMID 21173190, PMID 22409430, PMID 18238778, PMID 16460752, PMID 24549054, PMID 7772607, PMID 14702039, PMID 17974005